SRR9222033.asm1 (Gibbons-Lab/2021_microbiome_course_data): Membrane Lipid Metabolism
Organism: an organism or community that the file does not name
35 reactions and 20 genes.
The model file names no subsystems; reactions are grouped by the subsystem or pathway that their identifiers have in BiGG, VMH, KEGG or MetaCyc, so a group may be only a fragment of its pathway.

1. Acetyl-CoA acyltransferase (hexadecanoyl-CoA), (r)
   3-Oxooctadecanoyl-CoA + CoA <=> Acetyl-CoA + Palmitoyl-CoA (n-C16:0CoA)  (cytosol)
   Genes: k141_156_197 or k141_156_250
   Rhea 35279, 35280; MetaNetX MNXR95204

2. Acetyl-CoA C-acetyltransferase, EC 2.3.1.9
   2 Acetyl-CoA <=> Acetoacetyl-CoA + CoA  (cytosol)
   Genes: k141_156_197 or k141_156_250
   Rhea 21036, 21037; KEGG R00238; MetaNetX MNXR95194

3. 3-hydroxyacyl-CoA dehydrogenase (acetoacetyl-CoA), EC 1.1.1.35
   Acetoacetyl-CoA + H+ + NADH <=> (S)-3-Hydroxybutanoyl-CoA + NAD+  (cytosol)
   Genes: k141_65_6
   Rhea 30799, 30800; KEGG R01975; MetaNetX MNXR100541

4. 3-hydroxyacyl-CoA dehydratase (3-hydroxybutanoyl-CoA), EC 4.2.1.150, 4.2.1.17, 4.2.1.55
   (S)-3-Hydroxybutanoyl-CoA <=> Crotonoyl-CoA + H2O  (cytosol)
   Genes: k141_171_117
   Rhea 26558, 26559; KEGG R03026; MetaNetX MNXR97883

5. Acyl-CoA dehydrogenase (butanoyl-CoA)
   Crotonoyl-CoA + FADH2 => Butanoyl-CoA + FAD  (cytosol)
   Genes: k141_117_58 or k141_171_363 or k141_171_371

6. Acetyl-CoA C-acyltransferase (butanoyl-CoA) (r), EC 2.3.1.16, 2.3.1.9
   Acetyl-CoA + Butanoyl-CoA <=> 3-Oxohexanoyl-CoA + CoA  (cytosol)
   Genes: k141_156_197 or k141_156_250
   Rhea 31111, 31112; KEGG R01177; MetaNetX MNXR95196

7. Acyl-CoA dehydrogenase (butanoyl-CoA), EC 1.3.3.6, 1.3.8.1, 1.3.8.7, 1.3.99.-, 1.3.99.3
   Butanoyl-CoA + FAD => Crotonoyl-CoA + FADH2  (cytosol)
   Genes: k141_117_58
   Rhea 24004, 24005; KEGG R01175; MetaNetX MNXR95302

8. Acetyl-CoA C-acyltransferase (hexanoyl-CoA) (r), EC 2.3.1.9
   Acetyl-CoA + Hexanoyl-CoA (n-C6:0CoA) <=> 3-Oxooctanoyl-CoA + CoA  (cytosol)
   Genes: k141_156_197 or k141_156_250
   MetaNetX MNXR95197

9. Acetyl-CoA C-acyltransferase (octanoyl-CoA) (r), EC 2.3.1.16, 2.3.1.9
   Acetyl-CoA + Octanoyl-CoA (n-C8:0CoA) <=> 3-Oxodecanoyl-CoA + CoA  (cytosol)
   Genes: k141_156_197 or k141_156_250
   Rhea 31087, 31088; KEGG R03778; MetaNetX MNXR95198

10. Acetyl-CoA C-acyltransferase (decanoyl-CoA) (r), EC 2.3.1.9
   Acetyl-CoA + Decanoyl-CoA (n-C10:0CoA) <=> 3-Oxododecanoyl-CoA + CoA  (cytosol)
   Genes: k141_156_197 or k141_156_250
   MetaNetX MNXR95199

11. Acetyl-CoA C-acyltransferase (dodecanoyl-CoA) (r), EC 2.3.1.16, 2.3.1.9
   Acetyl-CoA + Dodecanoyl-CoA (n-C12:0CoA) <=> 3-Oxotetradecanoyl-CoA + CoA  (cytosol)
   Genes: k141_156_197 or k141_156_250
   Rhea 31091, 31092; KEGG R03858; MetaNetX MNXR95201

12. Acetyl-CoA C-acyltransferase (tetradecanoyl-CoA) (r), EC 2.3.1.155, 2.3.1.16, 2.3.1.9
   Acetyl-CoA + Tetradecanoyl-CoA (n-C14:0CoA) <=> 3-Oxohexadecanoyl-CoA + CoA  (cytosol)
   Genes: k141_156_197 or k141_156_250
   Rhea 18161, 18162; KEGG R03991; MetaNetX MNXR95203

13. Acetyl-CoA carboxylase, EC 6.4.1.2
   Acetyl-CoA + ATP + Bicarbonate => ADP + H+ + Malonyl CoA + Phosphate  (cytosol)
   Genes: k141_139_101 or k141_59_2 or k141_61_1 or k141_68_9 or k141_8_2 or (k141_102_32 and k141_75_2) or (k141_139_101 and k141_59_2) or (k141_139_101 and k141_61_1) or (k141_61_1 and k141_68_9) or (k141_102_32 and k141_102_341 and k141_68_9)
   Rhea 11308, 11309; KEGG R00742; MetaNetX MNXR95219

14. Malonyl-CoA-ACP transacylase, EC 2.3.1.-, 2.3.1.0, 2.3.1.39, 2.3.1.85, 2.3.1.86
   Acyl carrier protein + Malonyl CoA <=> CoA + Malonyl-[acyl-carrier protein]  (cytosol)
   Genes: k141_156_122 or k141_156_325 or k141_169_40 or (k141_156_122 and k141_156_124) or (k141_156_122 and k141_156_323) or (k141_156_124 and k141_156_325) or (k141_156_323 and k141_156_325)
   KEGG R01626; MetaNetX MNXR101421

15. Acetyl-CoA C-acyltransferase (3-oxovaleryl-CoA)
   Acetyl-CoA + Propanoyl-CoA <=> 3-Ocopentanoyl-CoA + CoA  (cytosol)
   Genes: k141_156_197 or k141_156_250
   MetaNetX MNXR105195

16. 3-hydroxyacyl-CoA dehydrogenase (3-hydroxyacyl-CoA dehydrogenase (3-oxovaleryl-CoA))
   3-Ocopentanoyl-CoA + H+ + NADH <=> 3-Hydroxypentoyl-CoA + NAD+  (cytosol)
   MetaNetX MNXR100745

17. 3-hydroxyacyl-CoA dehydratase (3-hydroxypentanoyl-CoA)
   3-Hydroxypentoyl-CoA <=> H2O + Pent-2-enoyl-CoA  (cytosol)
   Genes: k141_171_117
   MetaNetX MNXR105198

18. Acyl-CoA dehydrogenase (hexadecanoyl-CoA), EC 1.3.3.6, 1.3.8.7, 1.3.8.8, 1.3.8.9, 1.3.99.-, 1.3.99.3
   FAD + Palmitoyl-CoA (n-C16:0CoA) <=> FADH2 + Trans-Hexadec-2-enoyl-CoA  (cytosol)
   Genes: k141_117_58
   Rhea 30747, 30748; KEGG R01279; MetaNetX MNXR95301

19. 3-cis-2-trans-enoyl-CoA isomerase, EC 5.3.3.8
   Hexadecenoyl-CoA (n-C16:1CoA) <=> Trans-Hexadec-2-enoyl-CoA  (cytosol)
   Genes: k141_171_117
   MetaNetX MNXR96941

20. 3-hydroxyacyl-CoA dehydratase (3-hydroxyhexadecanoyl-CoA), EC 4.2.1.17, 4.2.1.74
   (S)-3-Hydroxyhexadecanoyl-CoA <=> H2O + Trans-Hexadec-2-enoyl-CoA  (cytosol)
   Genes: k141_171_117
   Rhea 31163, 31164; KEGG R04738; MetaNetX MNXR97892

21. Acyl-CoA dehydrogenase (hexanoyl-CoA), EC 1.3.99.3
   FAD + Hexanoyl-CoA (n-C6:0CoA) <=> FADH2 + Trans-Hex-2-enoyl-CoA  (cytosol)
   Genes: k141_117_58
   MetaNetX MNXR95303

22. 3-hydroxyacyl-CoA dehydratase (3-hydroxyhexanoyl-CoA), EC 4.2.1.17, 4.2.1.74
   (S)-3-Hydroxyhexanoyl-CoA <=> H2O + Trans-Hex-2-enoyl-CoA  (cytosol)
   Genes: k141_171_117
   Rhea 30547, 30548; KEGG R04749; MetaNetX MNXR97886

23. Acyl-CoA dehydrogenase (octanoyl-CoA), EC 1.3.3.6, 1.3.8.7, 1.3.8.8, 1.3.99.-, 1.3.99.3
   FAD + Octanoyl-CoA (n-C8:0CoA) <=> FADH2 + Trans-Oct-2-enoyl-CoA  (cytosol)
   Genes: k141_117_58
   Rhea 30943, 30944; KEGG R03777; MetaNetX MNXR95304

24. 3-hydroxyacyl-CoA dehydratase (3-hydroxyoctanoyl-CoA), EC 4.2.1.17, 4.2.1.74
   (S)-3-Hydroxyoctanoyl-CoA <=> H2O + Trans-Oct-2-enoyl-CoA  (cytosol)
   Genes: k141_171_117
   Rhea 31199, 31200; KEGG R04746; MetaNetX MNXR97888

25. Acyl-CoA dehydrogenase (decanoyl-CoA), EC 1.3.99.3
   Decanoyl-CoA (n-C10:0CoA) + FAD <=> Trans-Dec-2-enoyl-CoA + FADH2  (cytosol)
   Genes: k141_117_58
   MetaNetX MNXR95298

26. 3-hydroxyacyl-CoA dehydratase (3-hydroxydecanoyl-CoA), EC 4.2.1.17, 4.2.1.74
   (S)-3-Hydroxydecanoyl-CoA <=> Trans-Dec-2-enoyl-CoA + H2O  (cytosol)
   Genes: k141_171_117
   Rhea 31191, 31192; KEGG R04744; MetaNetX MNXR97889

27. Acyl-CoA dehydrogenase (dodecanoyl-CoA), EC 1.3.3.6, 1.3.8.7, 1.3.8.8, 1.3.99.-, 1.3.99.3
   Dodecanoyl-CoA (n-C12:0CoA) + FAD <=> Trans-Dodec-2-enoyl-CoA + FADH2  (cytosol)
   Genes: k141_117_58
   Rhea 31039, 31040; KEGG R03857; MetaNetX MNXR95299

28. 3-hydroxyacyl-CoA dehydratase (3-hydroxydodecanoyl-CoA), EC 4.2.1.17, 4.2.1.74
   (S)-3-Hydroxydodecanoyl-CoA <=> Trans-Dodec-2-enoyl-CoA + H2O  (cytosol)
   Genes: k141_171_117
   Rhea 31075, 31076; KEGG R04170; MetaNetX MNXR97890

29. Acyl-CoA dehydrogenase (tetradecanoyl-CoA), EC 1.3.3.6, 1.3.8.7, 1.3.8.8, 1.3.8.9, 1.3.99.-, 1.3.99.3
   FAD + Tetradecanoyl-CoA (n-C14:0CoA) <=> FADH2 + Trans-Tetradec-2-enoyl-CoA  (cytosol)
   Genes: k141_117_58
   Rhea 28358, 28359; KEGG R03990; MetaNetX MNXR95300

30. 3-cis-2-trans-enoyl-CoA isomerase, EC 5.3.3.8
   Tetradecenoyl-CoA (n-C14:1CoA) <=> Trans-Tetradec-2-enoyl-CoA  (cytosol)
   Genes: k141_171_117
   MetaNetX MNXR96940

31. 3-hydroxyacyl-CoA dehydratase (3-hydroxytetradecanoyl-CoA), EC 4.2.1.17, 4.2.1.74
   (S)-3-Hydroxytetradecanoyl-CoA <=> H2O + Trans-Tetradec-2-enoyl-CoA  (cytosol)
   Genes: k141_171_117
   Rhea 31171, 31172; KEGG R04740; MetaNetX MNXR97891

32. Acyl-CoA dehydrogenase (octadecanoyl-CoA)
   FAD + Stearoyl-CoA (n-C18:0CoA) <=> FADH2 + Trans-Octadec-2-enoyl-CoA  (cytosol)
   Genes: k141_117_58
   Rhea 40843, 40844; MetaNetX MNXR95317

33. 3-cis-2-trans-enoyl-CoA isomerase, EC 5.3.3.8
   Octadecenoyl-CoA (n-C18:1CoA) <=> Trans-Octadec-2-enoyl-CoA  (cytosol)
   Genes: k141_171_117
   MetaNetX MNXR96942

34. 3-hydroxyacyl-CoA dehydratase (3-hydroxyoctadecanoyl-CoA), EC 4.2.1.134, 4.2.1.17
   (S)-3-Hydroxyoctadecanoyl-CoA <=> H2O + Trans-Octadec-2-enoyl-CoA  (cytosol)
   Genes: k141_171_117
   MetaNetX MNXR97893

35. 3-hydroxyacyl-CoA dehydrogenase (3-oxooctadecanoyl-CoA), peroxisomal, EC 1.1.1.35
   3-Oxooctadecanoyl-CoA + H+ + NADH <=> (S)-3-Hydroxyoctadecanoyl-CoA + NAD+  (cytosol)
   MetaNetX MNXR100549

Genes: k141_156_197, k141_156_250, k141_139_101, k141_59_2, k141_61_1, k141_68_9, k141_8_2, k141_102_32, k141_75_2, k141_102_341, k141_117_58, k141_171_363, k141_171_371, k141_171_117, k141_65_6, k141_156_122, k141_156_325, k141_169_40, k141_156_124, k141_156_323